kh2_transposed_filled_constrained (YahyaFarooqi/AntiGEM): Lipids
Organism: Bacillus subtilis subsp. subtilis str. 168
28 reactions and 21 genes.
The model file names no subsystems; reactions are grouped by the subsystem or pathway that their identifiers have in BiGG, VMH, KEGG or MetaCyc, so a group may be only a fragment of its pathway.

1. 3 hydroxyacyl CoA dehydrogenase  acetoacetyl CoA, EC 1.1.1.35
   Acetoacetyl-CoA + H+ + NADH -> S 3 Hydroxybutyryl CoA + NAD+  (cytosol)
   Genes: fadN [BSU32840] or mmgB [BSU24160]

2. 3 hydroxyacyl CoA dehydratase  3 hydroxybutanoyl CoA, EC 4.2.1.150, 4.2.1.17, 4.2.1.55
   S 3 Hydroxybutyryl CoA -> Crotonoyl-CoA + H2O  (cytosol)
   Genes: ldeF [BSU18220] or fadB [BSU28540]

3. Enoyl CoA hydratase  bacterial, EC 4.2.1.17
   2-Methylprop-2-enoyl-CoA + H2O + H+ -> S 3 Hydroxyisobutyryl CoA  (cytosol)
   Genes: ldeF [BSU18220] or fadB [BSU28540]

4. 3 hydroxyacyl CoA dehydratase  3 hydroxydodecanoyl CoA, EC 4.2.1.17, 4.2.1.74
   (S)-3-Hydroxydodecanoyl-CoA -> H2O + Trans Dodec 2 enoyl CoA  (cytosol)
   Genes: fadB [BSU28540] or ldeF [BSU18220]

5. Acyl CoA dehydrogenase  dodecanoyl CoA
   H+ + NADH + Trans Dodec 2 enoyl CoA -> Dodecanoyl CoA n C120CoA + NAD+  (cytosol)
   Genes: mmgC [BSU24150] or acdA [BSU37170]

6. Acetyl CoA C acyltransferase  dodecanoyl CoA
   Acetyl-CoA + Dodecanoyl CoA n C120CoA -> 3-Oxotetradecanoyl-CoA + CoA  (cytosol)
   Genes: fadA [BSU32830]

7. Fatty acid  CoA ligase  Iso C140
   ATP + CoA + Fatty acid (Iso-C14:0) -> AMP + Iso C140 CoA + Diphosphate  (cytosol)
   Genes: ldeI [BSU18250] or yhfT [BSU10360] or lcfA [BSU28560] or lcfB [BSU10270]

8. 1 acylglycerol 3 phosphate O acyltransferase
   0.01 1 Acyl sn glycerol 3 phsophate + 0.07 Iso C170 CoA + 0.17 Anteiso C170 CoA + 0.01 Iso C140 CoA + 0.2 Iso C150 CoA + 0.34 Anteiso C150 CoA + 0.05 Iso C160 CoA + 0.1 Palmitoyl-CoA (n-C16:0CoA) + 0.03 Stearyl CoA n C180CoA + 0.03 Tetradecanoyl-CoA (n-C14:0CoA) -> 0.01 1 2 diacyl sn glycerol 3 phosphate + CoA  (cytosol)
   Genes: plsC [BSU09540]

9. Phosphatidic acid phosphatase
   0.01 1 2 diacyl sn glycerol 3 phosphate + H2O -> 0.01 1 2 diacylglycerol + Phosphate  (cytosol)

10. UDP glucosyltransferase  monoglucosyl
   0.01 1 2 diacylglycerol + UDPglucose -> H+ + 0.01 Monoglucosyl 1 2 diacylglycerol + UDP  (cytosol)
   Genes: ugtP [BSU21920]

11. UDP glucosyltransferase  triglucosyl
   0.01 1 2 diacylglycerol + 3 UDPglucose -> 3 H+ + 0.01 Triglucosyl 1 2 diacylglycerol + 3 UDP  (cytosol)
   Genes: ugtP [BSU21920]

12. UDP glucosyltransferase  diglucosyl
   0.01 1 2 diacylglycerol + 2 UDPglucose -> 0.01 Diglucosyl 1 2 diacylglycerol + 2 H+ + 2 UDP  (cytosol)
   Genes: ugtP [BSU21920]

13. Phosphatidate cytidylyltransferase
   0.01 1 2 diacyl sn glycerol 3 phosphate + CTP + H+ -> 0.01 CDPdiacylglycerol B subtilis + Diphosphate  (cytosol)
   Genes: cdsA [BSU16540]

14. CDPdiacylglycerolsn glycerol 3 phosphate 3 phosphatidyltransferase
   0.01 CDPdiacylglycerol B subtilis + Glycerol 3-phosphate -> CMP + H+ + 0.01 Phosphatidylglycerophosphate B subtilis  (cytosol)
   Genes: pgsA [BSU16920]

15. Phosphatidylglycerophosphate phosphohydrolase
   H2O + 0.01 Phosphatidylglycerophosphate B subtilis -> 0.01 Phosphatidylglycerol B subtils + Phosphate  (cytosol)

16. Cardiolipin synthase
   0.02 Phosphatidylglycerol B subtils -> 0.01 Cardiolipin B subtilis + Glycerol  (cytosol)
   Genes: clsB [BSU37190] or clsC [BSU37240] or clsA [BSU36590]

17. Lysylphosphatidylglycerol synthesis
   ATP + L-Lysine + 0.01 Phosphatidylglycerol B subtils -> AMP + H+ + 0.01 Lysylphophatidylglycerol + Diphosphate  (cytosol)
   Genes: BG12900

18. CDPdiacylglycerol serine O phosphatidyltransferase
   0.01 CDPdiacylglycerol B subtilis + L-Serine -> CMP + H+ + 0.01 Phosphatidylserine B subtilis  (cytosol)
   Genes: pssA [BSU02270]

19. Phosphatidylserine decarboxylase
   0.01 Phosphatidylserine B subtilis -> CO2 + 0.01 Phosphatidylethanolamine B subtilis  (cytosol)
   Genes: psd [BSU02290]

20. Glycerol 3 phosphate O acyltransferase
   0.07 Iso C170 CoA + 0.17 Anteiso C170 CoA + 0.01 Iso C140 CoA + 0.2 Iso C150 CoA + 0.34 Anteiso C150 CoA + 0.05 Iso C160 CoA + Glycerol 3-phosphate + 0.1 Palmitoyl-CoA (n-C16:0CoA) + 0.03 Stearyl CoA n C180CoA + 0.03 Tetradecanoyl-CoA (n-C14:0CoA) -> 0.01 1 Acyl sn glycerol 3 phsophate + CoA  (cytosol)

21. Fatty acid  CoA ligase  Iso C150
   ATP + CoA + Fatty acid (Iso-C15:0) -> AMP + Iso C150 CoA + Diphosphate  (cytosol)
   Genes: yhfT [BSU10360] or ldeI [BSU18250] or lcfA [BSU28560] or lcfB [BSU10270]

22. Acyl CoA dehydrogenase  decanoyl CoA, EC 1.3.99.3
   Trans-Dec-2-enoyl-CoA + H+ + NADH -> Decanoyl CoA + NAD+  (cytosol)
   Genes: acdA [BSU37170] or mmgC [BSU24150]

23. Acetyl CoA C acyltransferase  decanoyl CoA, EC 2.3.1.16
   Acetyl-CoA + Decanoyl CoA -> 3-Oxododecanoyl-CoA + CoA  (cytosol)
   Genes: fadA [BSU32830]

24. Acyl-CoA dehydrogenase (hexadecanoyl-CoA)
   H+ + Trans-Hexadec-2-enoyl-CoA + NADH -> NAD+ + Palmitoyl-CoA (n-C16:0CoA)  (cytosol)
   Genes: mmgC [BSU24150] or acdA [BSU37170]

25. Fatty acid  CoA ligase  Iso C170
   ATP + CoA + Fatty acid (Iso-C17:0) -> AMP + Iso C170 CoA + Diphosphate  (cytosol)
   Genes: yhfT [BSU10360] or ldeI [BSU18250] or lcfB [BSU10270] or lcfA [BSU28560]

26. Fatty acid  CoA ligase  anteiso C170
   ATP + CoA + Fatty acid (Anteiso-C17:0) -> AMP + Anteiso C170 CoA + Diphosphate  (cytosol)
   Genes: lcfA [BSU28560] or lcfB [BSU10270] or yhfT [BSU10360] or ldeI [BSU18250]

27. Fatty acid  CoA ligase  anteiso C150
   ATP + CoA + Fatty acid (Anteiso-C15:0) -> AMP + Anteiso C150 CoA + Diphosphate  (cytosol)
   Genes: lcfA [BSU28560] or ldeI [BSU18250] or yhfT [BSU10360] or lcfB [BSU10270]

28. Fatty acid  CoA ligase  Iso C160
   ATP + CoA + Fatty acid (iso-C16:0) -> AMP + Iso C160 CoA + Diphosphate  (cytosol)
   Genes: lcfB [BSU10270] or yhfT [BSU10360] or ldeI [BSU18250] or lcfA [BSU28560]

Genes: fadA, plsC, pgsA, pssA, clsB, clsC, clsA, fadN, mmgB, ldeF, fadB, BG12900, psd, ugtP, ldeI, yhfT, lcfA, lcfB, acdA, mmgC, cdsA